One subsystem of SRR9205638.asm1 (Gibbons-Lab/2021_microbiome_course_data), a genome-scale metabolic model of an organism or community that the file does not name: 5 reactions and 4 genes.
The model file names no subsystems; reactions are grouped by the subsystem or pathway that their identifiers have in BiGG, VMH, KEGG or MetaCyc, so a group may be only a fragment of its pathway.

1. Allantoinase, EC 3.5.2.5
   Allantoin + H2O → Allantoate + H+  (cytosol)
   Genes: k141_2_12

2. Glutamate dehydrogenase (NAD), EC 1.4.1.2, 1.4.1.3, 1.4.1.4
   L-Glutamate + H2O + Nicotinamide adenine dinucleotide ⇌ 2-Oxoglutarate + 2 H+ + Nicotinamide adenine dinucleotide - reduced + Ammonia  (cytosol)
   Genes: k141_43_82

3. Glycine cleavage system, cytosol, EC 1.4.4.2, 1.8.1.4, 2.1.2.10
   CO2 + 5,10-Methylenetetrahydrofolate + Nicotinamide adenine dinucleotide - reduced + Ammonium → Glycine + Nicotinamide adenine dinucleotide + 5,6,7,8-Tetrahydrofolate  (cytosol)
   Genes: k141_2_175

4. NADH:flavorubredoxin oxidoreductase, EC 1.7.1.14
   H+ + Nicotinamide adenine dinucleotide - reduced + 2 Nitric oxide → H2O + Nitrous oxide + Nicotinamide adenine dinucleotide  (cytosol)
   Genes: k141_42_51

5. Ureidoglycolate hydrolase, EC 3.5.1.116, 3.5.3.19
   H2O + 2 H+ + (-)-Ureidoglycolate → CO2 + Glyoxylate + 2 Ammonium  (cytosol)

Subsystem: Nitrogen metabolism